Citrate cycle (TCA cycle) in Pasteurella multocida
Subsystem of KBase model GCF_000754275.1, a genome-scale metabolic model of Pasteurella multocida. It holds 11 reactions and 9 genes.
The model file names no subsystems; reactions are grouped by the subsystem or pathway that their identifiers have in BiGG, VMH, KEGG or MetaCyc, so a group may be only a fragment of its pathway.

reaction | equation | compartment | EC | gene rule | PMID
rxn00248_c0: (S)-malate:NAD+ oxidoreductase | NAD + L-Malate <-> NADH + Oxaloacetate + H+ | cytosol | 1.1.1.299, 1.1.1.37 | DR93_RS06525 | -
rxn00256_c0: acetyl-CoA:oxaloacetate C-acetyltransferase (thioester-hydrolysing) | H2O + Acetyl-CoA + Oxaloacetate -> CoA + H+ + Citrate | cytosol | 2.3.3.1, 2.3.3.16, 2.3.3.3 | DR93_RS08765 | -
rxn00974_c0: citrate hydro-lyase (cis-aconitate-forming) | Citrate <-> H2O + cis-Aconitate | cytosol | 4.2.1.3, 4.2.1.4 | DR93_RS09150 | -
rxn01388_c0: isocitrate hydro-lyase (cis-aconitate-forming) | Isocitrate <-> H2O + cis-Aconitate | cytosol | 4.2.1.3 | DR93_RS09150 | -
rxn00285_c0: Succinate:CoA ligase (ADP-forming) | ATP + CoA + Succinate <-> ADP + Phosphate + Succinyl-CoA | cytosol | 6.2.1.5 | DR93_RS08745 and DR93_RS08740 | -
rxn01872_c0: succinyl-CoA:enzyme N6-(dihydrolipoyl)lysine S-succinyltransferase | Succinyl-CoA + Dihydrolipoamide <-> CoA + S-Succinyldihydrolipoamide | cytosol | 2.3.1.61 | DR93_RS08755 | -
rxn02376_c0: 3-Carboxy-1-hydroxypropyl-ThPP:lipoamde | Lipoamide + 3-Carboxy-1-hydroxypropyl-ThPP <-> TPP + S-Succinyldihydrolipoamide | cytosol | 1.2.4.2 | DR93_RS08760 | -
rxn00441_c0: 2-Oxoglutarate:Thiamin diphosphate 2-oxidoreductase(decarboxylating | 2-Oxoglutarate + TPP + H+ -> CO2 + 3-Carboxy-1-hydroxypropyl-ThPP | cytosol | 1.2.4.2 | DR93_RS08760 | -
rxn00799_c0: (S)-malate hydro-lyase (fumarate-forming) | L-Malate <-> H2O + Fumarate | cytosol | 4.2.1.2 | DR93_RS08155 | -
rxn01387_c0: Isocitrate:NADP+ oxidoreductase (decarboxylating) | NADP + Isocitrate <-> NADPH + H+ + Oxalosuccinate | cytosol | 1.1.1.42 | DR93_RS02235 | -
rxn00199_c0: oxalosuccinate carboxy-lyase (2-oxoglutarate-forming) | H+ + Oxalosuccinate -> CO2 + 2-Oxoglutarate | cytosol | 1.1.1.42, 4.1.1.- | DR93_RS02235 | -